Biosynthesis of secondary metabolites - Phascolarctos cinereus (koala) (part 2 of 3)
KEGG pathway pcw01110
Organism: Phascolarctos cinereus (koala) (Eukaryotes > Animals > Mammals > other Metatheria)
Genes are placed on KEGG's reference pathway by orthology. The organism may not use every step.

Further reactions
Oxaloacetate <=> Phosphoenolpyruvate. GTP + Oxaloacetate <=> GDP + Phosphoenolpyruvate + CO2 (R00431, EC 4.1.1.32). Catalysed by phosphoenolpyruvate carboxykinase (GTP): PCK2 (110194580), 110204577, PCK1 (110205141).
Oxaloacetate <=> Phosphoenolpyruvate. ITP + Oxaloacetate <=> IDP + Phosphoenolpyruvate + CO2 (R00726, EC 4.1.1.32). Catalysed by phosphoenolpyruvate carboxykinase (GTP): PCK2, 110204577, PCK1.
Sinapyl alcohol <=> Syringyl lignin (R03919, EC 1.11.1.7). Catalysed by peroxiredoxin 6: PRDX6 (110196977).
3,4-Dihydroxy-L-phenylalanine <=> Dopamine. 3,4-Dihydroxy-L-phenylalanine <=> Dopamine + CO2 (R02080, EC 4.1.1.28). Catalysed by aromatic-L-amino-acid/L-tryptophan decarboxylase: DDC.
Dopamine <=> 3,4-Dihydroxyphenylacetaldehyde. Dopamine + H2O + Oxygen <=> 3,4-Dihydroxyphenylacetaldehyde + Ammonia + Hydrogen peroxide (R04300, EC 1.4.3.21, 1.4.3.4). Catalysed by monoamine oxidase: MAOA (110214802), 110214856; primary-amine oxidase: AOC3 (110198428), AOC2 (110198430).
L-Tyrosine <=> 3-(4-Hydroxyphenyl)pyruvate. L-Tyrosine + H2O + Oxygen <=> 3-(4-Hydroxyphenyl)pyruvate + Ammonia + Hydrogen peroxide (R00729, EC 1.4.3.2). Catalysed by L-amino-acid oxidase: 110194214, 110205983, IL4I1 (110219789).
L-Tyrosine <=> 3,4-Dihydroxy-L-phenylalanine. L-Tyrosine + Oxygen <=> 3,4-Dihydroxy-L-phenylalanine + H2O (R00731, EC 1.14.18.1). Catalysed by tyrosinase: TYR (110213345).
L-Tyrosine <=> 3-(4-Hydroxyphenyl)pyruvate. L-Tyrosine + 2-Oxoglutarate <=> 3-(4-Hydroxyphenyl)pyruvate + L-Glutamate (R00734, EC 2.6.1.1, 2.6.1.5). Catalysed by tyrosine aminotransferase: TAT; aspartate aminotransferase, cytoplasmic: GOT1L1, GOT1; aspartate aminotransferase, mitochondrial: GOT2.
L-Tyrosine <=> Tyramine. L-Tyrosine <=> Tyramine + CO2 (R00736, EC 4.1.1.28). Catalysed by aromatic-L-amino-acid/L-tryptophan decarboxylase: DDC.
Tyramine <=> Dopamine. Tyramine + Oxygen + NADH + H+ <=> Dopamine + NAD+ + H2O (R02383, EC 1.14.18.1). Catalysed by tyrosinase: TYR.
L-Tyrosine <=> 3,4-Dihydroxy-L-phenylalanine. L-Tyrosine + Tetrahydrobiopterin + Oxygen <=> 3,4-Dihydroxy-L-phenylalanine + 4a-Hydroxytetrahydrobiopterin (R07212, EC 1.14.16.2). Catalysed by tyrosine 3-monooxygenase: TH (110197189), 110205577.
Coniferyl alcohol <=> Guaiacyl lignin (R02596, EC 1.11.1.7). Catalysed by peroxiredoxin 6: PRDX6.
4-Coumaryl alcohol <=> p-Hydroxyphenyl lignin (R04007, EC 1.11.1.7). Catalysed by peroxiredoxin 6: PRDX6.
Dimethylallyl diphosphate <=> tRNA containing 6-isopentenyladenosine. Dimethylallyl diphosphate + tRNA adenine <=> Diphosphate + tRNA containing 6-isopentenyladenosine (R01122, EC 2.5.1.75). Catalysed by tRNA dimethylallyltransferase: TRIT1 (110206310).
Menaquinone <=> Menaquinol. Menaquinone + H+ + NADH <=> Menaquinol + NAD+ (R02964, EC 1.6.5.2). Catalysed by NAD(P)H dehydrogenase (quinone): NQO1 (110210250).
Menaquinol <=> 2,3-Epoxymenaquinone. 2,3-Epoxymenaquinone + Gla protein + H2O <=> Menaquinol + Gla protein precursor + CO2 + Oxygen (R09991, EC 4.1.1.90). Catalysed by vitamin K-dependent gamma-carboxylase: GGCX (110196278).
Menaquinone <=> 2,3-Epoxymenaquinone. 2,3-Epoxymenaquinone + Dithiothreitol <=> Menaquinone + Oxidized dithiothreitol + H2O (R09992, EC 1.17.4.4). Catalysed by vitamin-K-epoxide reductase (warfarin-sensitive): VKORC1L1 (110222147), VKORC1 (110223223).
Phylloquinol <=> Phylloquinone. Phylloquinone + NADH + H+ <=> Phylloquinol + NAD+ (R03816, EC 1.6.5.2). Catalysed by NAD(P)H dehydrogenase (quinone): NQO1.
Phylloquinone <=> Vitamin K1 epoxide. Phylloquinone + Oxidized dithiothreitol + H2O <=> Vitamin K1 epoxide + Dithiothreitol (R03511, EC 1.17.4.4). Catalysed by vitamin-K-epoxide reductase (warfarin-sensitive): VKORC1L1, VKORC1.
Phylloquinol <=> Vitamin K1 epoxide. Gla protein + Vitamin K1 epoxide + H2O <=> Gla protein precursor + Phylloquinol + CO2 + Oxygen (R05144, EC 4.1.1.90). Catalysed by vitamin K-dependent gamma-carboxylase: GGCX.
L-Histidine <=> Histamine. L-Histidine <=> Histamine + CO2 (R01167, EC 4.1.1.22). Catalysed by histidine decarboxylase: HDC (110203020).
2-Oxoglutarate <=> Succinyl-CoA. 2-Oxoglutarate + CoA + NAD+ <=> Succinyl-CoA + CO2 + NADH + H+ (R08549, EC 1.2.1.105). Catalysed by 2-oxoglutarate dehydrogenase E1 component: OGDH (110206564), OGDHL (110215502); dihydrolipoyl dehydrogenase: DLD; 2-oxoglutarate dehydrogenase E2 component (dihydrolipoamide succinyltransferase): DLST (110208325).
L-Glutamate <=> L-Glutamyl 5-phosphate. ATP + L-Glutamate <=> ADP + L-Glutamyl 5-phosphate (R00239, EC 2.7.2.11). Catalysed by delta-1-pyrroline-5-carboxylate synthetase: ALDH18A1 (110215463).
L-Glutamate <=> N-Acetyl-L-glutamate. Acetyl-CoA + L-Glutamate <=> CoA + N-Acetyl-L-glutamate (R00259, EC 2.3.1.1). Catalysed by N-acetylglutamate synthase: NAGS (110215720).
Uroporphyrinogen I <=> Coproporphyrinogen I. Uroporphyrinogen I <=> Coproporphyrinogen I + 4 CO2 (R04972, EC 4.1.1.37). Catalysed by uroporphyrinogen decarboxylase: UROD.
Coproporphyrinogen III <=> Coproporphyrin III. Coproporphyrinogen III + 3 Oxygen <=> Coproporphyrin III + 3 Hydrogen peroxide (R04178, EC 1.3.3.15). Catalysed by protoporphyrinogen/coproporphyrinogen III oxidase: PPOX.
Heme <=> Biliverdin. Heme + 3 [Reduced NADPH---hemoprotein reductase] + 3 Oxygen <=> Biliverdin + CO + Fe2+ + 3 [Oxidized NADPH---hemoprotein reductase] + 3 H2O (R00311, EC 1.14.14.18). Catalysed by heme oxygenase 1: HMOX1 (110205714); heme oxygenase 2: HMOX2 (110202456).
Heme <=> Heme O. Heme + H2O + trans,trans-Farnesyl diphosphate <=> Heme O + Diphosphate (R07411, EC 2.5.1.141). Catalysed by heme o synthase: COX10 (110193949).
Heme O <=> Heme A. Heme O + H2O + 2 Acceptor <=> Heme A + 2 Reduced acceptor (R07412, EC 1.17.99.9). Catalysed by heme a synthase: COX15 (110215471).
3-Phospho-D-glycerate <=> 3-Phospho-D-glyceroyl phosphate. ATP + 3-Phospho-D-glycerate <=> ADP + 3-Phospho-D-glyceroyl phosphate (R01512, EC 2.7.2.3). Catalysed by phosphoglycerate kinase: PGK1 (110193012), 110216465.
3-Phospho-D-glycerate <=> 3-Phosphonooxypyruvate. 3-Phospho-D-glycerate + NAD+ <=> 3-Phosphonooxypyruvate + NADH + H+ (R01513, EC 1.1.1.95). Catalysed by D-3-phosphoglycerate dehydrogenase / 2-oxoglutarate reductase: PHGDH (110219689).
L-Serine <=> Pyruvate. L-Serine <=> Pyruvate + Ammonia (R00220, EC 4.3.1.17, 4.3.1.19). Catalysed by threonine dehydratase: LOC110221504 (110221504); L-serine/L-threonine ammonia-lyase: SDS (110202080), SDSL (110202081).
L-Serine <=> O-Phospho-L-serine. O-Phospho-L-serine + H2O <=> L-Serine + Orthophosphate (R00582, EC 3.1.3.3). Catalysed by phosphoserine phosphatase: PSPH (110222109).
O-Phospho-L-serine <=> 3-Phosphonooxypyruvate. O-Phospho-L-serine + 2-Oxoglutarate <=> 3-Phosphonooxypyruvate + L-Glutamate (R04173, EC 2.6.1.52). Catalysed by phosphoserine aminotransferase: PSAT1 (110214621).
L-Serine <=> L-Cysteine. L-Serine + Hydrogen sulfide <=> L-Cysteine + H2O (R00891, EC 4.2.1.22). Catalysed by cystathionine beta-synthase: CBS (110199155).
L-Serine <=> L-Cystathionine. L-Serine + L-Homocysteine <=> L-Cystathionine + H2O (R01290, EC 4.2.1.22). Catalysed by cystathionine beta-synthase: CBS.
L-Cystathionine <=> L-Cysteine. L-Cystathionine + H2O <=> L-Cysteine + Ammonia + 2-Oxobutanoate (R01001, EC 4.4.1.1). Catalysed by cystathionine gamma-lyase: CTH (110212881).
L-Cystathionine <=> L-Homocysteine. L-Cystathionine + H2O <=> L-Homocysteine + Ammonia + Pyruvate (R01286, EC 4.4.1.13). Catalysed by kynurenine---oxoglutarate transaminase / cysteine-S-conjugate beta-lyase / glutamine---phenylpyruvate transaminase: KYAT1 (110193638), KYAT3 (110210007).
L-Homocysteine <=> L-Methionine. 5-Methyltetrahydrofolate + L-Homocysteine <=> Tetrahydrofolate + L-Methionine (R00946, EC 2.1.1.13). Catalysed by 5-methyltetrahydrofolate--homocysteine methyltransferase: MTR (110217837).
2-Oxo-5-methylthiopentanoic acid <=> Homomethionine. 2-Oxo-5-methylthiopentanoic acid + L-Amino acid <=> Homomethionine + 2-Oxo acid (R08622, EC 2.6.1.-). Catalysed by branched-chain amino acid aminotransferase: BCAT1, BCAT2.
L-Homocysteine <=> L-Methionine. Betaine + L-Homocysteine <=> N,N-Dimethylglycine + L-Methionine (R02821, EC 2.1.1.5). Catalysed by betaine-homocysteine S-methyltransferase: LOC110216636 (110216636).
L-Homocysteine <=> L-Methionine. S-Methyl-L-methionine + L-Homocysteine <=> 2 L-Methionine (R11063, EC 2.1.1.10). Catalysed by homocysteine S-methyltransferase: LOC110204254 (110204254), BHMT2 (110216594).
D-Glycerate <=> 2-Phospho-D-glycerate. D-Glycerate + ATP <=> 2-Phospho-D-glycerate + ADP (R08572, EC 2.7.1.165). Catalysed by glycerate 2-kinase: GLYCTK (110197546).
2-Phospho-D-glycerate <=> Phosphoenolpyruvate. 2-Phospho-D-glycerate <=> Phosphoenolpyruvate + H2O (R00658, EC 4.2.1.11). Catalysed by enolase 1/2/3: ENO3 (110194467), ENO1 (110199616), 110199627, ENO2 (110213863), 110215061; enolase 4: ENO4 (110209549).
2-Phospho-D-glycerate <=> 3-Phospho-D-glycerate (R01518, EC 5.4.2.11). Catalysed by 2,3-bisphosphoglycerate-dependent phosphoglycerate mutase: PGAM2 (110192542), PGAM1 (110215480), 110223952; bisphosphoglycerate/phosphoglycerate mutase: BPGM (110219158).
Ammonia <=> L-Glutamine. L-Glutamine + H2O <=> L-Glutamate + Ammonia (R00256, EC 3.5.1.2, 6.3.5.5). Catalysed by glutaminase: GLS2 (110210941), GLS (110213276); carbamoyl-phosphate synthase / aspartate carbamoyltransferase / dihydroorotase: CAD.
L-Proline <=> (S)-1-Pyrroline-5-carboxylate. L-Proline + NAD+ <=> (S)-1-Pyrroline-5-carboxylate + NADH + H+ (R01248, EC 1.5.1.2). Catalysed by pyrroline-5-carboxylate reductase: PYCR2 (110205520), PYCR3 (110214294), PYCR1 (110218326).
L-Proline <=> (S)-1-Pyrroline-5-carboxylate. L-Proline + NADP+ <=> (S)-1-Pyrroline-5-carboxylate + NADPH + H+ (R01251, EC 1.5.1.2). Catalysed by pyrroline-5-carboxylate reductase: PYCR2, PYCR3, PYCR1.
L-Proline <=> (S)-1-Pyrroline-5-carboxylate. L-Proline + Quinone <=> (S)-1-Pyrroline-5-carboxylate + Hydroquinone (R01253, EC 1.5.5.2). Catalysed by proline dehydrogenase: PRODH (110215232).
ATP + Glycerol <=> ADP + sn-Glycerol 3-phosphate (R00847, EC 2.7.1.30). Catalysed by glycerol kinase: 110201354, GK (110203548).
ATP + Glycerone <=> ADP + Glycerone phosphate (R01011, EC 2.7.1.29). Catalysed by triose/dihydroxyacetone kinase / FAD-AMP lyase (cyclizing): TKFC (110195388).
ADP <=> ATP. ATP + H2O <=> ADP + Orthophosphate (R00086, EC 3.6.1.15, 3.6.1.5, 3.6.1.-). Catalysed by adenosinetriphosphatase: ENTPD2 (110205297); apyrase: 110205253, ENTPD8 (110205289), ENTPD3 (110213157), ENTPD1 (110215401); nucleoside-triphosphatase: NTPCR (110217896).
ATP + 1-Acylglycerol <=> ADP + 1-Acyl-sn-glycerol 3-phosphate (R02757, EC 2.7.1.94). Catalysed by acylglycerol kinase: AGK (110216143).
Links 1-Acylglycerol and Glycerol. 1-Acylglycerol + H2O <=> Glycerol + Fatty acid (R01351, EC 3.1.1.23). Catalysed by acylglycerol lipase: MGLL (110204935); abhydrolase domain-containing protein 16A: ABHD16A (110199449).
Links Glycerol and D-Glyceraldehyde. Glycerol + NAD+ <=> D-Glyceraldehyde + NADH + H+ (R01036, EC 1.1.1.21). Catalysed by aldehyde reductase: AKR1B1 (110219188).
Links D-Glyceraldehyde and D-Glycerate. D-Glyceraldehyde + NAD+ + H2O <=> D-Glycerate + NADH + H+ (R01752, EC 1.2.1.3). Catalysed by aldehyde dehydrogenase (NAD+): ALDH2, ALDH16A1, ALDH1B1, ALDH3A2; aldehyde dehydrogenase family 9 member A1: ALDH9A1; aldehyde dehydrogenase family 7 member A1: ALDH7A1.
Links Glycerol and Triacylglycerol. Glycerol + Fatty acid <=> Triacylglycerol (R01350, EC 3.1.1.34). Catalysed by lipoprotein lipase: LPL (110196400).
Links Triacylglycerol and 1,2-Diacyl-sn-glycerol. Triacylglycerol + H2O <=> 1,2-Diacyl-sn-glycerol + Fatty acid (R02250, EC 3.1.1.3). Catalysed by bile salt-stimulated lipase: CEL (110205394); patatin-like phospholipase domain-containing protein 3: PNPLA3 (110205893); pancreatic triacylglycerol lipase: 110209539, 110209541, 110209542; pancreatic lipase-related protein 2: 110209622; gastric triacylglycerol lipase: 110198971, 110199921; patatin-like phospholipase domain-containing protein 2: PNPLA2 (110202950); hepatic triacylglycerol lipase: LIPC (110205305); endothelial lipase: LIPG (110207992).
1,2-Diacyl-sn-glycerol <=> Phosphatidate. Phosphatidate + H2O <=> 1,2-Diacyl-sn-glycerol + Orthophosphate (R02239, EC 3.1.3.4). Catalysed by phospholipid phosphatase: PLPP3 (110201323), PLPP1 (110215613), PLPP2 (110223464); phosphatidate phosphatase LPIN: LPIN2 (110197060), LPIN3 (110216863), LPIN1 (110222628); diacylglycerol diphosphate phosphatase / phosphatidate phosphatase: PLPP5 (110207580), PLPP4 (110209580).
Phosphatidylserine <=> Phosphatidylethanolamine. Phosphatidylserine <=> Phosphatidylethanolamine + CO2 (R02055, EC 4.1.1.65). Catalysed by phosphatidylserine decarboxylase: PISD (110215226).
Phosphatidylethanolamine <=> Phosphatidate. Phosphatidylethanolamine + H2O <=> Ethanolamine + Phosphatidate (R02051, EC 3.1.4.4). Catalysed by phospholipase D1/2: PLD2 (110194332), PLD1 (110204050); phospholipase D3/4: PLD3 (110202734), PLD4 (110203057).
Phosphatidate <=> CDP-diacylglycerol. CTP + Phosphatidate <=> Diphosphate + CDP-diacylglycerol (R01799, EC 2.7.7.41). Catalysed by phosphatidate cytidylyltransferase: CDS2 (110207636), CDS1 (110209719).
Phosphatidylcholine <=> Phosphatidate. Phosphatidylcholine + H2O <=> Phosphatidate + Choline (R01310, EC 3.1.4.4). Catalysed by phospholipase D1/2: PLD2, PLD1; phospholipase D3/4: PLD3, PLD4.
Phosphatidate <=> 1-Acyl-sn-glycerol 3-phosphate. Phosphatidate + CoA <=> 1-Acyl-sn-glycerol 3-phosphate + Acyl-CoA (R02241, EC 2.3.1.51). Catalysed by lysophosphatidate acyltransferase: AGPAT1 (110199430), AGPAT2 (110205352); lysocardiolipin and lysophospholipid acyltransferase: LCLAT1 (110206430); lysophospholipid acyltransferase 1/2: MBOAT1 (110208712), MBOAT2 (110212684); lysophosphatidic acid acyltransferase / lysophosphatidylinositol acyltransferase: AGPAT3 (110199138), AGPAT4 (110208621); lysophosphatidiate acyltransferase: AGPAT5 (110207592).
1,2-Diacyl-sn-glycerol <=> Phosphatidate. ATP + 1,2-Diacyl-sn-glycerol <=> ADP + Phosphatidate (R02240, EC 2.7.1.107). Catalysed by diacylglycerol kinase (ATP): DGKD (110198025), DGKH (110201404), 110202674, DGKA (110210905), DGKE (110212086), DGKI (110216332), DGKB (110217628), DGKQ (110221044), DGKG (110221237), DGKZ (110223915).
Links Triacylglycerol and 1,2-Diacyl-sn-glycerol. Triacylglycerol + CoA <=> 1,2-Diacyl-sn-glycerol + Acyl-CoA (R02251, EC 2.3.1.20). Catalysed by diacylglycerol O-acyltransferase 1: DGAT1 (110214325); diacylglycerol O-acyltransferase 2: DGAT2 (110210559); 2-acylglycerol O-acyltransferase 3: MOGAT3 (110194267).
Phosphatidylcholine <=> (9Z,12Z,15Z)-Octadecatrienoic acid. Phosphatidylcholine + H2O <=> 1-Acyl-sn-glycero-3-phosphocholine + (9Z,12Z,15Z)-Octadecatrienoic acid (R07859, EC 3.1.1.4). Catalysed by secretory phospholipase A2: PROCA1 (110192182), LOC110197820 (110197820), PLA2G10 (110198317), LOC110198733 (110198733), LOC110198734 (110198734), LOC110198735 (110198735), LOC110198736 (110198736), LOC110198737 (110198737), LOC110198738 (110198738), LOC110198741 (110198741), PLA2G2C (110198750), PLA2G2F (110198758), LOC110198759 (110198759), PLA2G3 (110215309), PLA2G12A (110218625), PLA2G12B (110221510), PLA2G1B (110222785); phospholipase B1, membrane-associated: PLB1 (110206446); cytosolic phospholipase A2: PLA2G4A (110206877), PLA2G4C (110219868), PLA2G4D (110223640), PLA2G4B (110223689), PLA2G4F (110223735), PLA2G4E (110223736); calcium-independent phospholipase A2: PLA2G6 (110205775); HRAS-like suppressor 3: 110195469.
Phosphatidylcholine <=> (9Z,12Z,15Z)-Octadecatrienoic acid. Phosphatidylcholine + H2O <=> 2-Acyl-sn-glycero-3-phosphocholine + (9Z,12Z,15Z)-Octadecatrienoic acid (R07860, EC 3.1.1.32). Catalysed by HRAS-like suppressor 3: 110195469.
Phosphatidylethanolamine <=> 1,2-Diacyl-sn-glycerol. Phosphatidylethanolamine + H2O <=> 1,2-Diacyl-sn-glycerol + Ethanolamine phosphate (R02052, EC 3.1.4.62). Catalysed by sphingomyelin synthase / ceramide phosphoethanolamine synthase / phosphatidylethanolamine phospholipase C: SGMS1 (110199924), SGMS2 (110218607); ceramide phosphoethanolamine synthase / phosphatidylethanolamine phospholipase C: SAMD8 (110221452).
Phosphatidylethanolamine <=> Phosphatidyl-N-methylethanolamine. S-Adenosyl-L-methionine + Phosphatidylethanolamine <=> S-Adenosyl-L-homocysteine + Phosphatidyl-N-methylethanolamine (R02056, EC 2.1.1.17). Catalysed by phosphatidylethanolamine/phosphatidyl-N-methylethanolamine N-methyltransferase: PEMT (110194832).
Phosphatidyl-N-methylethanolamine <=> Phosphatidyl-N-dimethylethanolamine. S-Adenosyl-L-methionine + Phosphatidyl-N-methylethanolamine <=> S-Adenosyl-L-homocysteine + Phosphatidyl-N-dimethylethanolamine (R03424, EC 2.1.1.71). Catalysed by phosphatidylethanolamine/phosphatidyl-N-methylethanolamine N-methyltransferase: PEMT.
Phosphatidyl-N-dimethylethanolamine <=> Phosphatidylcholine. S-Adenosyl-L-methionine + Phosphatidyl-N-dimethylethanolamine <=> S-Adenosyl-L-homocysteine + Phosphatidylcholine (R01320, EC 2.1.1.71). Catalysed by phosphatidylethanolamine/phosphatidyl-N-methylethanolamine N-methyltransferase: PEMT.
Phosphatidylethanolamine <=> 1,2-Diacyl-sn-glycerol. CDP-ethanolamine + 1,2-Diacyl-sn-glycerol <=> CMP + Phosphatidylethanolamine (R02057, EC 2.7.8.1). Catalysed by ethanolaminephosphotransferase: SELENOI (110206507), 110212513; choline/ethanolamine phosphotransferase: CEPT1 (110218608).
Phosphatidylserine <=> Phosphatidylethanolamine. Phosphatidylethanolamine + L-Serine <=> Phosphatidylserine + Ethanolamine (R07376, EC 2.7.8.29). Catalysed by phosphatidylserine synthase 2: PTDSS2 (110202978).
ADP <=> ATP. ATP + NDP <=> ADP + Nucleoside triphosphate (R00331, EC 2.7.4.6). Catalysed by nucleoside-diphosphate kinase: NME2 (110198426), 110198427, NME7 (110199763), NME6 (110201615), NME4 (110221888), NME3 (110221903); adenylate/nucleoside-diphosphate kinase: AK9 (110222885).
L-Ornithine <=> L-Glutamate 5-semialdehyde. L-Ornithine + 2-Oxoglutarate <=> L-Glutamate 5-semialdehyde + L-Glutamate (R00667, EC 2.6.1.13). Catalysed by ornithine--oxo-acid transaminase: OAT (110198965).
L-Glutamate 5-semialdehyde <=> L-Glutamyl 5-phosphate. L-Glutamate 5-semialdehyde + Orthophosphate + NADP+ <=> L-Glutamyl 5-phosphate + NADPH + H+ (R03313, EC 1.2.1.41). Catalysed by delta-1-pyrroline-5-carboxylate synthetase: ALDH18A1.
L-Ornithine <=> Putrescine. L-Ornithine <=> Putrescine + CO2 (R00670, EC 4.1.1.17). Catalysed by ornithine decarboxylase: 110206237, ODC1 (110212680).
N-Methylputrescine <=> 1-Methylpyrrolinium. N-Methylputrescine + Oxygen + H+ <=> 1-Methylpyrrolinium + Hydrogen peroxide + Ammonia (R04027, EC 1.4.3.21). Catalysed by primary-amine oxidase: AOC3, AOC2.
S-Adenosylmethioninamine + Putrescine <=> Spermidine. S-Adenosylmethioninamine + Putrescine <=> 5'-Methylthioadenosine + Spermidine (R01920, EC 2.5.1.16). Catalysed by spermidine synthase: SRM (110199252).
sn-Glycerol 3-phosphate <=> Glycerone phosphate. sn-Glycerol 3-phosphate + NAD+ <=> Glycerone phosphate + NADH + H+ (R00842, EC 1.1.1.8). Catalysed by glycerol-3-phosphate dehydrogenase (NAD+): GPD1 (110193983), 110208147, GPD1L (110213079).
sn-Glycerol 3-phosphate <=> Glycerone phosphate. sn-Glycerol 3-phosphate + FAD <=> Glycerone phosphate + FADH2 (R00848, EC 1.1.5.3). Catalysed by glycerol-3-phosphate dehydrogenase: GPD2 (110220719).
sn-Glycerol 3-phosphate <=> 1-Acyl-sn-glycerol 3-phosphate. sn-Glycerol 3-phosphate + Acyl-CoA <=> 1-Acyl-sn-glycerol 3-phosphate + CoA (R00851, EC 2.3.1.15). Catalysed by glycerol-3-phosphate O-acyltransferase 1/2: GPAM (110209508), GPAT2 (110210480); glycerol-3-phosphate O-acyltransferase 3/4: GPAT4 (110196392), GPAT3 (110209718).
D-Ribulose 5-phosphate <=> D-Xylulose 5-phosphate (R01529, EC 5.1.3.1). Catalysed by ribulose-phosphate 3-epimerase: RPE (110223332).
4-Hydroxy-3-polyprenylbenzoate <=> 3,4-Dihydroxy-5-polyprenylbenzoate. 4-Hydroxy-3-polyprenylbenzoate + 2 Reduced [2Fe-2S] ferredoxin + Oxygen + 2 H+ <=> 3,4-Dihydroxy-5-polyprenylbenzoate + 2 Oxidized [2Fe-2S] ferredoxin + H2O (R08770, EC 1.14.15.45). Catalysed by 4-hydroxy-3-polyprenylbenzoate 5-hydroxylase / 2-methoxy-6-polyprenylphenol 4-hydroxylase: COQ6 (110208341).
3,4-Dihydroxy-5-polyprenylbenzoate <=> 3-Methoxy-4-hydroxy-5-polyprenylbenzoate. 3,4-Dihydroxy-5-polyprenylbenzoate + S-Adenosyl-L-methionine <=> 3-Methoxy-4-hydroxy-5-polyprenylbenzoate + S-Adenosyl-L-homocysteine (R08771, EC 2.1.1.114). Catalysed by polyprenyldihydroxybenzoate methyltransferase / 3-demethylubiquinol 3-O-methyltransferase: COQ3 (110216496).
3-Methoxy-4-hydroxy-5-polyprenylbenzoate <=> 2-Polyprenyl-6-methoxyphenol. 3-Methoxy-4-hydroxy-5-polyprenylbenzoate <=> 2-Polyprenyl-6-methoxyphenol + CO2 (R08772, EC 4.1.1.130). Catalysed by 4-hydroxy-3-methoxy-5-polyprenylbenzoate decarboxylase: COQ4 (110193691).
2-Polyprenyl-6-methoxyphenol <=> 2-Polyprenyl-6-methoxy-1,4-benzoquinone. 2-Polyprenyl-6-methoxyphenol + Oxygen <=> 2-Polyprenyl-6-methoxy-1,4-benzoquinone + H2O (R08773, EC 1.14.13.-). Catalysed by 4-hydroxy-3-polyprenylbenzoate 5-hydroxylase / 2-methoxy-6-polyprenylphenol 4-hydroxylase: COQ6.
2-Polyprenyl-6-methoxy-1,4-benzoquinone <=> 2-Polyprenyl-3-methyl-6-methoxy-1,4-benzoquinone. 2-Polyprenyl-6-methoxy-1,4-benzoquinone + S-Adenosyl-L-methionine <=> 2-Polyprenyl-3-methyl-6-methoxy-1,4-benzoquinone + S-Adenosyl-L-homocysteine (R08774). Catalysed by 2-methoxy-6-polyprenyl-1,4-benzoquinol methylase: COQ5.
2-Polyprenyl-3-methyl-6-methoxy-1,4-benzoquinone <=> 2-Polyprenyl-3-methyl-5-hydroxy-6-methoxy-1,4-benzoquinone. 2-Polyprenyl-3-methyl-6-methoxy-1,4-benzoquinone + Reduced acceptor + Oxygen <=> 2-Polyprenyl-3-methyl-5-hydroxy-6-methoxy-1,4-benzoquinone + Acceptor + H2O (R08775, EC 1.14.13.-). Catalysed by 3-demethoxyubiquinol 3-hydroxylase: COQ7.
2-Polyprenyl-3-methyl-5-hydroxy-6-methoxy-1,4-benzoquinone <=> Ubiquinone. 2-Polyprenyl-3-methyl-5-hydroxy-6-methoxy-1,4-benzoquinone + S-Adenosyl-L-methionine <=> Ubiquinone + S-Adenosyl-L-homocysteine (R08781, EC 2.1.1.64). Catalysed by polyprenyldihydroxybenzoate methyltransferase / 3-demethylubiquinol 3-O-methyltransferase: COQ3.
2-Polyprenyl-3-methyl-6-methoxy-1,4-benzoquinone <=> 2-Polyprenyl-3-methyl-5-hydroxy-6-methoxy-1,4-benzoquinone. 2-Polyprenyl-3-methyl-6-methoxy-1,4-benzoquinone + NADH + Oxygen <=> 2-Polyprenyl-3-methyl-5-hydroxy-6-methoxy-1,4-benzoquinone + NAD+ + H2O (R13408, EC 1.14.13.253). Catalysed by 3-demethoxyubiquinone 3-hydroxylase (NADH): COQ7.
D-Fructose 6-phosphate <=> D-Fructose 1,6-bisphosphate. ATP + D-Fructose 6-phosphate <=> ADP + D-Fructose 1,6-bisphosphate (R00756, EC 2.7.1.11). Catalysed by 6-phosphofructokinase 1: PFKM (110201468), PFKL (110203493), PFKP (110211229).
D-Fructose 1,6-bisphosphate <=> Glycerone phosphate + D-Glyceraldehyde 3-phosphate (R01068, EC 4.1.2.13). Catalysed by fructose-bisphosphate aldolase, class I: ALDOC (110192279), ALDOB (110219117), ALDOA (110221919).
D-Glyceraldehyde 3-phosphate <=> Glycerone phosphate (R01015, EC 5.3.1.1). Catalysed by triosephosphate isomerase (TIM): TPI1 (110213792).
D-Glyceraldehyde 3-phosphate <=> 3-Phospho-D-glyceroyl phosphate. D-Glyceraldehyde 3-phosphate + Orthophosphate + NAD+ <=> 3-Phospho-D-glyceroyl phosphate + NADH + H+ (R01061, EC 1.2.1.12). Catalysed by glyceraldehyde 3-phosphate dehydrogenase (phosphorylating): 110200972, GAPDH (110213727), 110216028; glyceraldehyde-3-phosphate dehydrogenase (phosphorylating), spermatogenic: GAPDHS (110201628).
D-Glyceraldehyde 3-phosphate + D-Fructose 6-phosphate <=> D-Erythrose 4-phosphate + D-Xylulose 5-phosphate. D-Fructose 6-phosphate + D-Glyceraldehyde 3-phosphate <=> D-Erythrose 4-phosphate + D-Xylulose 5-phosphate (R01067, EC 2.2.1.1). Catalysed by transketolase: 110192953, TKTL1 (110201545), TKT (110204174).
D-Glyceraldehyde 3-phosphate + Sedoheptulose 7-phosphate <=> D-Xylulose 5-phosphate + D-Ribose 5-phosphate. Sedoheptulose 7-phosphate + D-Glyceraldehyde 3-phosphate <=> D-Ribose 5-phosphate + D-Xylulose 5-phosphate (R01641, EC 2.2.1.1). Catalysed by transketolase: 110192953, TKTL1, TKT.
D-Ribose 5-phosphate <=> 5-Phospho-alpha-D-ribose 1-diphosphate. ATP + D-Ribose 5-phosphate <=> AMP + 5-Phospho-alpha-D-ribose 1-diphosphate (R01049, EC 2.7.6.1). Catalysed by ribose-phosphate pyrophosphokinase: PRPS1 (110194736), PRPS2 (110222451).
D-Ribose 5-phosphate <=> D-Ribulose 5-phosphate (R01056, EC 5.3.1.6). Catalysed by ribose 5-phosphate isomerase A: RPIA (110202785).
D-Glyceraldehyde 3-phosphate + Sedoheptulose 7-phosphate <=> D-Erythrose 4-phosphate + D-Fructose 6-phosphate. Sedoheptulose 7-phosphate + D-Glyceraldehyde 3-phosphate <=> D-Erythrose 4-phosphate + D-Fructose 6-phosphate (R08575, EC 2.2.1.2). Catalysed by transaldolase: TALDO1 (110202972).
D-Fructose 6-phosphate <=> D-Fructose 1,6-bisphosphate. D-Fructose 1,6-bisphosphate + H2O <=> D-Fructose 6-phosphate + Orthophosphate (R00762, EC 3.1.3.11). Catalysed by fructose-1,6-bisphosphatase I: FBP1 (110197644), FBP2 (110197657).
L-2-Aminoadipate <=> 2-Oxoadipate. L-2-Aminoadipate + 2-Oxoglutarate <=> 2-Oxoadipate + L-Glutamate (R01939, EC 2.6.1.39). Catalysed by kynurenine/2-aminoadipate aminotransferase: AADAT (110216000).
2-Oxoadipate <=> Glutaryl-CoA. 2-Oxoadipate + CoA + NAD+ <=> Glutaryl-CoA + CO2 + NADH + H+ (R01933, EC 1.2.1.-). Catalysed by dihydrolipoyl dehydrogenase: DLD; 2-oxoglutarate dehydrogenase E2 component (dihydrolipoamide succinyltransferase): DLST; 2-oxoadipate dehydrogenase E1 component: DHTKD1 (110217338).
Glutaryl-CoA <=> Crotonoyl-CoA. Glutaryl-CoA + Electron-transferring flavoprotein <=> Crotonoyl-CoA + Reduced electron-transferring flavoprotein + CO2 (R02488, EC 1.3.8.6). Catalysed by glutaryl-CoA dehydrogenase: GCDH (110214417).
